One subsystem of Path2Models BMID000000141826, a genome-scale metabolic model of Desulfotomaculum carboxydivorans (strain DSM 14880 / VKM B-2319 / CO-1-SRB): 40 reactions and 82 genes.
The model assigns no subsystems; reactions are grouped by the KEGG pathway of their KEGG reaction, so a group may be only a fragment of its pathway. Arrows are two-way because the pipeline did not curate directions.

reaction | equation | compartment | EC | gene rule | PMID
D-fructose-1,6-bisphosphate D-glyceraldehyde-3-phosphate-lyase (glycerone-phosphate-forming) | D-fructofuranose 1,6-bisphosphate(4-) <=> D-glyceraldehyde 3-phosphate + glycerone phosphate | intracellular | 4.1.2.13 | Desca_2655 or MetaCyc_GHXC_2743_MONOMER | -
D-glyceraldehyde-3-phosphate:NAD+ oxidoreductase (phosphorylating) | H(+) + NADH(2-) + 3-phosphonato-D-glyceroyl phosphate(4-) <=> D-glyceraldehyde 3-phosphate + NAD(+) + phosphate | intracellular | 1.2.1.12, 1.2.1.13, 1.2.1.59 | Desca_0125 or Desca_2512 or MetaCyc_GHXC_138_MONOMER or MetaCyc_GHXC_2599_MONOMER | -
D-glyceraldehyde-3-phosphate aldose-ketose-isomerase | glycerone phosphate <=> D-glyceraldehyde 3-phosphate | intracellular | 5.3.1.1 | Desca_0127 or Desca_2510 or MetaCyc_GHXC_140_MONOMER or MetaCyc_GHXC_2597_MONOMER | -
D-glyceraldehyde-3-phosphate:ferredoxin oxidoreductase | 2 H(+) + 3-phospho-D-glycerate + 2 reduced ferredoxin <=> 2 oxidized ferredoxin + H2O + D-glyceraldehyde 3-phosphate | intracellular | 1.2.7.5, 1.2.7.6 | Desca_0853 or Desca_1319 or Desca_1670 or Desca_1941 | -
D-glyceraldehyde-3-phosphate:NADP+ oxidoreductase (phosphorylating) | H(+) + 3-phosphonato-D-glyceroyl phosphate(4-) + NADPH <=> NADP(+) + D-glyceraldehyde 3-phosphate + phosphate | intracellular | 1.2.1.13, 1.2.1.59 | Desca_0125 or Desca_2512 | -
D-glyceraldehyde 3-phosphate:NADP+ oxidoreductase | H2O + NADP(+) + D-glyceraldehyde 3-phosphate <=> 2 H(+) + 3-phospho-D-glycerate + NADPH | intracellular | 1.2.1.9 | Desca_0853 or Desca_1319 or Desca_1670 or Desca_1941 | -
2-Phospho-D-glycerate 2,3-phosphomutase | 3-phospho-D-glycerate <=> 2-phospho-D-glycerate | intracellular | 5.4.2.1, 5.4.2.4 | Desca_0128 or Desca_1441 or Desca_1561 or Desca_2509 or MetaCyc_GHXC_1499_MONOMER or MetaCyc_GHXC_141_MONOMER or MetaCyc_GHXC_2596_MONOMER | -
2-phospho-D-glycerate hydro-lyase (phosphoenolpyruvate-forming) | H2O + phosphoenolpyruvate <=> 2-phospho-D-glycerate | intracellular | 4.2.1.11 | Desca_0129 or Desca_2508 or MetaCyc_GHXC_142_MONOMER or MetaCyc_GHXC_2595_MONOMER | -
ATP:3-phospho-D-glycerate 1-phosphotransferase | 3-phosphonato-D-glyceroyl phosphate(4-) + ADP <=> 3-phospho-D-glycerate + ATP | intracellular | 2.7.2.3 | Desca_0126 or Desca_2511 or MetaCyc_GHXC_139_MONOMER or MetaCyc_GHXC_2598_MONOMER | -
Ethanol:NADP+ oxidoreductase | H(+) + NADPH + acetaldehyde <=> ethanol + NADP(+) | intracellular | 1.1.1.1, 1.1.1.184, 1.1.1.191, 1.1.1.2, 1.1.1.21, 1.1.1.215, 1.1.1.263, 1.1.1.265, 1.1.1.283, 1.1.1.71, 1.1.1.72, 1.1.1.79, 1.1.1.91 | Desca_1671 | -
ethanol:NAD+ oxidoreductase | H(+) + NADH(2-) + acetaldehyde <=> ethanol + NAD(+) | intracellular | 1.1.1.1, 1.1.1.6, 1.1.1.71, 1.1.1.78 | Desca_1671 or MetaCyc_GHXC_447_MONOMER or MetaCyc_GHXC_1735_MONOMER or MetaCyc_GHXC_2011_MONOMER or MetaCyc_GHXC_2646_MONOMER | -
ethanol:cytochrome c oxidoreductase | 2 H(+) + 2 ferrocytochrome c + acetaldehyde <=> 2 ferricytochrome c + ethanol | intracellular | 1.1.2.8 | Desca_1671 | -
ethanol:cytochrome c oxidoreductase | 2 H(+) + 2 a reduced cytochrome cL + acetaldehyde <=> ethanol + 2 Cytochrome cL | intracellular | 1.1.2.7 | Desca_1671 | -
(S)-Lactate:NAD+ oxidoreductase | H(+) + NADH(2-) + pyruvate <=> (S)-lactate + NAD(+) | intracellular | 1.1.1.27 | Desca_0533 or MetaCyc_GHXC_572_MONOMER | -
enzyme N6-(dihydrolipoyl)lysine:NAD+ oxidoreductase | H(+) + NADH(2-) + Enzyme N6-(lipoyl)lysine <=> dihydrolipoylprotein + NAD(+) | intracellular | 1.8.1.4 | Desca_0146 or Desca_0393 or Desca_0033 or Desca_0034 or Desca_0035 or Desca_0036 or Desca_1321 or Desca_1322 or Desca_1323 or Desca_1324 or Desca_2082 or Desca_2083 or Desca_2084 or Desca_2085 or Desca_0770 or Desca_0771 | -
acetyl-CoA:enzyme N6-(dihydrolipoyl)lysine S-acetyltransferase | dihydrolipoylprotein + acetyl-CoA(4-) <=> CoA + [Dihydrolipoyllysine-residue acetyltransferase] S-acetyldihydrolipoyllysine | intracellular | 2.3.1.12 | Desca_0146 or Desca_0393 or Desca_0770 or Desca_0771 | -
R03270 | H(+) + [Dihydrolipoyllysine-residue acetyltransferase] S-acetyldihydrolipoyllysine + Thiamine diphosphate <=> 2-Hydroxyethyl-ThPP + Enzyme N6-(lipoyl)lysine | intracellular | 1.2.4.1 | Desca_0770 or Desca_0771 or Desca_0146 or Desca_0393 | -
pyruvate:thiamin diphosphate acetaldehydetransferase (decarboxylating) | H(+) + H(+) + pyruvate + Thiamine diphosphate <=> CO(2) + 2-Hydroxyethyl-ThPP | intracellular | 1.2.4.1, 2.2.1.6, 4.1.1.1 | Desca_0770 or Desca_0771 or Desca_0268 or Desca_0269 or Desca_0271 or Desca_0453 or Desca_0146 or Desca_0393 or MetaCyc_GHXC_817_MONOMER or MetaCyc_GHXC_818_MONOMER | -
pyruvate:ferredoxin 2-oxidoreductase (CoA-acetylating) | H(+) + CO(2) + reduced ferredoxin + acetyl-CoA(4-) <=> CoA + oxidized ferredoxin + pyruvate | intracellular | 1.2.7.-, 1.2.7.1 | Desca_0146 or Desca_0393 or Desca_0770 or Desca_0771 or MetaCyc_GHXC_48_MONOMER or MetaCyc_GHXC_2157_MONOMER | -
ATP:pyruvate 2-O-phosphotransferase | pyruvate + ATP <=> H(+) + ADP + phosphoenolpyruvate | intracellular | 2.7.1.40 | Desca_0123 or Desca_1696 or Desca_0116 or MetaCyc_GHXC_136_MONOMER or MetaCyc_GHXC_1761_MONOMER | -
GTP:oxaloacetate carboxy-lyase (adding GTP;phosphoenolpyruvate-forming) | H(+) + oxaloacetate + GTP <=> CO(2) + GDP(2-) + phosphoenolpyruvate | intracellular | 4.1.1.32 | MetaCyc_GHXC_1448_MONOMER | -
ATP:oxaloacetate carboxy-lyase (transphosphorylating;phosphoenolpyruvate-forming) | CO(2) + ADP + phosphoenolpyruvate <=> ATP + oxaloacetate | intracellular | 4.1.1.49 | MetaCyc_GHXC_1448_MONOMER | -
Acetaldehyde:NAD+ oxidoreductase | H2O + acetaldehyde + NAD(+) <=> 2 H(+) + NADH(2-) + acetate | intracellular | 1.17.1.4, 1.2.1.18, 1.2.1.19, 1.2.1.21, 1.2.1.22, 1.2.1.24, 1.2.1.28, 1.2.1.3, 1.2.1.31, 1.2.1.32, 1.2.1.36, 1.2.1.39, 1.2.1.41, 1.2.1.46, 1.2.1.47, 1.2.1.48, 1.2.1.5, 1.2.1.69, 1.2.1.8, 1.5.1.12 | - | -
Acetate:CoA ligase (AMP-forming) | diphosphate(3-) + AMP + acetyl-CoA(4-) <=> CoA + acetate + ATP | intracellular | 6.2.1.1 | Desca_0484 or MetaCyc_GHXC_518_MONOMER | -
Acetate:CoA ligase (ADP-forming) | CoA + acetate + ATP <=> acetyl-CoA(4-) + ADP + phosphate | intracellular | 6.2.1.13 | Desca_0484 or MetaCyc_GHXC_1132_MONOMER | -
ATP:D-fructose-6-phosphate 1-phosphotransferase | H(+) + D-fructofuranose 1,6-bisphosphate(4-) + ADP <=> ATP + beta-D-fructofuranose 6-phosphate(2-) | intracellular | 2.7.1.11 | Desca_1361 or Desca_1697 or Desca_0840 or MetaCyc_GHXC_1419_MONOMER or MetaCyc_GHXC_1762_MONOMER | -
D-Fructose-1,6-bisphosphate 1-phosphohydrolase | H2O + D-fructofuranose 1,6-bisphosphate(4-) <=> beta-D-fructofuranose 6-phosphate(2-) + phosphate | intracellular | 3.1.3.11 | Desca_0840 or Desca_1361 or Desca_1697 or MetaCyc_GHXC_890_MONOMER | -
alpha-D-Glucose 6-phosphate ketol-isomerase | beta-D-fructofuranose 6-phosphate(2-) <=> alpha-D-glucose 6-phosphate(2-) | intracellular | 5.3.1.9 | Desca_0449 or MetaCyc_GHXC_483_MONOMER | -
alpha-D-Glucose 1-phosphate 1,6-phosphomutase | alpha-D-glucose 6-phosphate(2-) <=> alpha-D-glucose 1-phosphate(2-) | intracellular | 5.4.2.10, 5.4.2.2, 5.4.2.5, 5.4.2.6, 5.4.2.8 | Desca_2159 or MetaCyc_GHXC_2234_MONOMER or MetaCyc_GHXC_2660_MONOMER | -
alpha-D-Glucose 6-phosphate ketol-isomerase | alpha-D-glucose 6-phosphate(2-) <=> beta-D-glucose 6-phosphate(2-) | intracellular | 5.1.3.15, 5.3.1.9 | Desca_0449 | -
D-glucose-6-phosphate aldose-ketose-isomerase | beta-D-fructofuranose 6-phosphate(2-) <=> beta-D-glucose 6-phosphate(2-) | intracellular | 5.3.1.9 | Desca_0449 or MetaCyc_GHXC_483_MONOMER | -
ATP:beta-D-glucose 6-phosphotransferase | H(+) + beta-D-glucose 6-phosphate(2-) + ADP <=> beta-D-glucose + ATP | intracellular | 2.7.1.1, 2.7.1.2 | Desca_2521 or MetaCyc_GHXC_2608_MONOMER | -
Polyphosphate:D-glucose 6-phosphotransferase | beta-D-glucose + an oligophosphate <=> an oligophosphate + beta-D-glucose 6-phosphate(2-) | intracellular | 2.7.1.63 | Desca_2521 | -
Polyphosphate:D-glucose 6-phosphotransferase | an oligophosphate + alpha-D-glucose <=> an oligophosphate + alpha-D-glucose 6-phosphate(2-) | intracellular | 2.7.1.63 | Desca_2521 | -
ATP:alpha-D-glucose 6-phosphotransferase | H(+) + alpha-D-glucose 6-phosphate(2-) + ADP <=> ATP + alpha-D-glucose | intracellular | 2.7.1.1, 2.7.1.2 | Desca_2521 | -
alpha-D-Glucose 6-phosphate phosphohydrolase | H2O + alpha-D-glucose 6-phosphate(2-) <=> phosphate + alpha-D-glucose | intracellular | 3.1.3.9 | Desca_2521 | -
ADP:D-glucose 6-phosphotransferase | H(+) + AMP + alpha-D-glucose 6-phosphate(2-) <=> ADP + alpha-D-glucose | intracellular | 2.7.1.147 | Desca_2521 | -
D-glucose 1-epimerase | beta-D-glucose <=> alpha-D-glucose | intracellular | 5.1.3.3 | - | -
ADP:D-glucose 6-phosphotransferase | H(+) + AMP + beta-D-glucose 6-phosphate(2-) <=> beta-D-glucose + ADP | intracellular | 2.7.1.147 | Desca_2521 | -
ADP:D-fructose-6-phosphate 1-phosphotransferase | H(+) + AMP + D-fructofuranose 1,6-bisphosphate(4-) <=> ADP + beta-D-fructofuranose 6-phosphate(2-) | intracellular | 2.7.1.146 | Desca_0840 or Desca_1361 or Desca_1697 | -

Genes: Desca_2655, MetaCyc_GHXC_2743_MONOMER, Desca_1671, MetaCyc_GHXC_447_MONOMER, MetaCyc_GHXC_1735_MONOMER, MetaCyc_GHXC_2011_MONOMER, MetaCyc_GHXC_2646_MONOMER, Desca_0770, Desca_0771, Desca_0268, Desca_0269, Desca_0271, Desca_0453, Desca_0146, Desca_0393, MetaCyc_GHXC_817_MONOMER, MetaCyc_GHXC_818_MONOMER, Desca_0533, MetaCyc_GHXC_572_MONOMER, Desca_0123, Desca_1696, Desca_0116, MetaCyc_GHXC_136_MONOMER, MetaCyc_GHXC_1761_MONOMER, Desca_0129, Desca_2508, MetaCyc_GHXC_142_MONOMER, MetaCyc_GHXC_2595_MONOMER, Desca_0128, Desca_1441, Desca_1561, Desca_2509, MetaCyc_GHXC_1499_MONOMER, MetaCyc_GHXC_141_MONOMER, MetaCyc_GHXC_2596_MONOMER, Desca_0125, Desca_2512, MetaCyc_GHXC_138_MONOMER, MetaCyc_GHXC_2599_MONOMER, Desca_0127, Desca_2510, MetaCyc_GHXC_140_MONOMER, MetaCyc_GHXC_2597_MONOMER, Desca_1361, Desca_1697, Desca_0840, MetaCyc_GHXC_1419_MONOMER, MetaCyc_GHXC_1762_MONOMER, MetaCyc_GHXC_890_MONOMER, Desca_0449, MetaCyc_GHXC_483_MONOMER, Desca_2159, MetaCyc_GHXC_2234_MONOMER, MetaCyc_GHXC_2660_MONOMER, Desca_2521, MetaCyc_GHXC_2608_MONOMER, Desca_0033, Desca_0034, Desca_0035, Desca_0036, Desca_1321, Desca_1322, Desca_1323, Desca_1324, Desca_2082, Desca_2083, Desca_2084, Desca_2085, Desca_0126, Desca_2511, MetaCyc_GHXC_139_MONOMER, MetaCyc_GHXC_2598_MONOMER, Desca_0853, Desca_1319, Desca_1670, Desca_1941, Desca_0484, MetaCyc_GHXC_518_MONOMER, MetaCyc_GHXC_48_MONOMER, MetaCyc_GHXC_2157_MONOMER, MetaCyc_GHXC_1132_MONOMER, MetaCyc_GHXC_1448_MONOMER

Subsystem: Glycolysis / Gluconeogenesis